P_copri (behzadk/ParaGEM): Xylan Metabolism
Organism: an organism or community that the file does not name
6 reactions and 4 genes.
The model file names no subsystems; reactions are grouped by the subsystem or pathway that their identifiers have in BiGG, VMH, KEGG or MetaCyc, so a group may be only a fragment of its pathway.

1. Alpha-glucuronidase, de-branching xylan (GLCURS1)
   H2O + Xylan (4 backbone units, 1 glcur side chain) ⇌ D-Glucuronate + Xylotetraose  (cytosol)
   Genes: EFB35674_1

2. Exo-xylosidase (XYLOS1)
   3 H2O + Xylotetraose ⇌ 4 D-Xylose  (cytosol)
   Genes: EFB35044_1 or EFB35662_1

3. Exo-xylosidase (XYLOS2)
   2 H2O + Xylotriose ⇌ 3 D-Xylose  (cytosol)
   Genes: EFB35044_1 or EFB35662_1

4. Exo-xylosidase (XYLOS3)
   H2O + Xylobiose ⇌ 2 D-Xylose  (cytosol)
   Genes: EFB35044_1 or EFB35662_1

5. Xylanase (endo-acting) (extracellular) (XYL2e)
   H2O + Xylan (12 backbone units, 3 glcur side chain) → Xylan (4 backbone units, 1 glcur side chain) + Xylan (8 backbone units, 2 glcur side chain)  (extracellular space)
   Genes: EFB35670_1

6. Xylanase (endo-acting) (extracellular) (XYLe)
   H2O + Xylan (8 backbone units, 2 glcur side chain) → 2 Xylan (4 backbone units, 1 glcur side chain)  (extracellular space)
   Genes: EFB35670_1

Genes: EFB35674_1, EFB35670_1, EFB35044_1, EFB35662_1